AGORA2 Escherichia coli HM27, a genome-scale metabolic model of Escherichia coli HM27: subsystems with one or two reactions

Toluene degradation
1. (3S)-3-Hydroxyacyl-CoA:NAD+ oxidoreductase (3HACOAOR)
   (Hydroxymethylphenyl)succinyl-CoA + Nicotinamide adenine dinucleotide <=> Benzoylsuccinyl-CoA + proton + Nicotinamide adenine dinucleotide - reduced  (cytosol)
   Genes: HM27_RS12560 or HM27_RS04440
2. 4-Carboxymethyl-4-methylbut-2-en-1,4-olide methylmutase (CMMBMM)
   4-Methylmuconolactone <=> 3-Methylmuconolactone  (cytosol)
   Genes: WP_001298348.1

Carbon fixation pathways in prokaryotes
1. 3-Hydroxypropionyl-CoA hydro-lyase (3HPCOAHL)
   3-hydroxypropanoyl-CoA(4-) <=> Water + acryloyl-CoA(4-)  (cytosol)
   Genes: (HM27_RS12560 or WP_001468300.1 or WP_001059068.1 or HM27_RS04440) or (WP_001069461.1 or HM27_RS19600)

Glycine, serine and threonine metabolism
1. 2-Aminobut-2-enoate aminohydrolase (spontaneous) (ABAH)
   2-Aminobut-2-enoate + Water <=> 2-Oxobutanoate + Ammonium  (cytosol)
   Genes: HM27_RS15095

Ether lipid metabolism
1. Acyl-CoA:1-O-alk-1-enyl-glycero-3-phosphocholine 2-O-acyltransferase (AGPCAT)
   Acyl coenzyme A + 1-Alkenylglycerophosphocholine <=> Choline plasmalogen + Coenzyme A + proton  (cytosol)
   Genes: WP_001213847.1

Atrazine degradation
1. biuret amidohydrolase (BUAMDH)
   Biuret + Water <=> Allophanate + Ammonium  (cytosol)
   Genes: HM27_RS13360 or WP_000114984.1
2. Biuret amidohydrolase (BURTADH)
   Biuret + Water + proton <=> Carbon dioxide + Ammonium + Urea  (cytosol)
   Genes: HM27_RS13360 or WP_000114984.1

Transport, extracellular
1. Benzamide diffusion extracellular to periplasm (BZAMtex)
   Benzamide [extracellular space] <=> Benzamide [periplasm]

C5-branched dibasic acid metabolism
1. (3S)-citryl-CoA oxaloacetate-lyase (acetyl-CoA-forming) (CCOAOAAL)
   (3S)-Citryl-CoA <=> Acetyl-CoA + proton + Oxaloacetate  (cytosol)
   Genes: WP_000478684.1 or HM27_RS09790

Oxidative phosphorylation
1. Cytochrome c peroxidase (CCP), EC 1.11.1.5
   2 Ferrocytochrome C + Hydrogen peroxide + 2 proton => 2 Ferricytochrome c + 2 Water  (cytosol)
   Genes: WP_000784837.1
2. Inorganic Diphosphatase (PPA), EC 3.6.1.1
   Water + Diphosphate => proton + 2 hydrogenphosphate  (cytosol)
   Genes: WP_000055070.1 or HM27_RS01080

Steroid metabolism
1. 3alpha,7alpha,24-trihydroxy-5beta-cholestanoyl-CoA oxidoreductase (NAD) (CE5166OR)
   25(S)-trihydroxycoprostanoyl-CoA + Nicotinamide adenine dinucleotide <=> 3a,7a-Dihydroxy-5b-24-oxocholestanoyl-CoA + proton + Nicotinamide adenine dinucleotide - reduced  (cytosol)
   Genes: HM27_RS12560 or HM27_RS04440
2. Steryl-Sulfatase (STS1), EC 3.1.6.2
   3beta-hydroxyandrost-5-en-17-one 3-sulfate(1-) + Water => 3beta-hydroxyandrost-5-en-17-one + proton + sulfate  (cytosol)
   Genes: HM27_RS02035

Biosynthesis of siderophore group nonribosomal peptides
1. isochorismatase (ICHORT), EC 3.3.2.1
   Water + Isochorismate => 2,3-Dihydro-2,3-dihydroxybenzoate + Pyruvate  (cytosol)
   Genes: HM27_RS17305 or (WP_001467910.1 or HM27_RS04330)
2. 2,3-dihydro-2,3-dihydroxybenzoate dehydrogenase (DHBD), EC 1.3.1.28
   2,3-Dihydro-2,3-dihydroxybenzoate + Nicotinamide adenine dinucleotide <=> 2,3-Dihydroxybenzoate + proton + Nicotinamide adenine dinucleotide - reduced  (cytosol)
   Genes: HM27_RS17300

Nicotine degradation
1. 2,3-Dimethylmalate pyruvate-lyase (DMMPL)
   2,3-Dimethylmalate <=> Propionate + Pyruvate  (cytosol)
   Genes: WP_000639996.1

Diterpenoid biosynthesis
1. (Gibberellin-9),2-oxoglutarate:oxygen oxidoreductase (3beta-hydroxylating) (G92OGLUOR)
   2-Oxoglutarate + Gibberellin A9 + O2 <=> Carbon dioxide + Gibberellin A4 + Succinate  (cytosol)
   Genes: WP_000004062.1
2. (Gibberellin-20),2-oxoglutarate:oxygen oxidoreductase (3beta-hydroxylating) (GOGOR)
   2-Oxoglutarate + Gibberellin 20 + O2 => Carbon dioxide + Gibberellin 1 + Succinate  (cytosol)
   Genes: WP_000004062.1

Heparan sulfate degradation
1. B-galactosidase (Lactulose) (GALASE_LACTL)
   Water + Lactulose => D-Fructose + D-Galactose  (cytosol)
   Genes: 1308981.3.1320_12.peg

tRNA Charging
1. glutamyl-tRNA reductase (GLUTRR), EC 1.2.1.70
   L-Glutamyl-tRNA(Glu) + proton + Nicotinamide adenine dinucleotide phosphate - reduced => L-Glutamate 1-semialdehyde + Nicotinamide adenine dinucleotide phosphate + tRNA (Glu)  (cytosol)
   Genes: HM27_RS10490 or WP_000173201.1
2. Glutamyl-tRNA synthetase (GLUTRS), EC 6.1.1.17
   ATP + L-glutamate + tRNA (Glu) => AMP + L-Glutamyl-tRNA(Glu) + Diphosphate  (cytosol)
   Genes: HM27_RS03470

Glycosphingolipid metabolism
1. Beta-Galactosidase (HMR_0819), EC 3.2.1.23
   gibberellin A1(1-) + Water => GA2 + D-Galactose  (cytosol)
   Genes: HM27_RS06775

Arachidonic acid metabolism
1. Glutathione Peroxidase (HMR_0960), EC 1.11.1.9
   5(S)-HPETE(1-) + 2 Reduced glutathione => 5(S)-HETE + Oxidized glutathione + Water  (cytosol)
   Genes: WP_001154199.1 or HM27_RS22570

Bile acid synthesis
1. Propanoyl Coenzyme A C-Acyltransferase cytosolic (HMR_1710c)
   3a,7a-Dihydroxy-5b-24-oxocholestanoyl-CoA + Coenzyme A => chenodeoxycholoyl coenzyme a + Propanoyl-CoA  (cytosol)
   Genes: WP_001350624.1 or HM27_RS06765
2. Alcohol Dehydrogenase Bile Acid Biosynthesis (r0739)
   Nicotinamide adenine dinucleotide + 5beta-cholestane-3alpha,7alpha,26-triol <=> proton + Nicotinamide adenine dinucleotide - reduced + 3alpha,7alpha-dihydroxy-5beta-cholestan-26-al  (cytosol)
   Genes: HM27_RS13125 or HM27_RS10280 or WP_001468551.1 or HM27_RS00490 or WP_000737365.1 or HM27_RS06710 or WP_001058802.1 or WP_000645188.1 or HM27_RS05750 or WP_000234743.1 or WP_001467879.1 or HM27_RS14175 or HM27_RS00870

Histone phosphorylation
1. [Protein]-L-serine epimerase (LSERE)
   Protein serine <=> [Protein]-D-serine  (cytosol)
   Genes: HM27_RS00005 or WP_001468123.1
2. ATP:protein-L-histidine N(pi)-phosphotransferase (PHPT)
   ATP + Protein histidine => ADP + proton + Protein N-pros-phosphohistidine  (cytosol)
   Genes: HM27_RS20980 or WP_000095707.1 or HM27_RS06340

Limonene and pinene degradation
1. cis-2-Methyl-5-isopropylhexa-2,5-dienal dehydrogenase (MIPHDDH)
   cis-2-Methyl-5-isopropylhexa-2,5-dienal + Water + Nicotinamide adenine dinucleotide <=> cis-2-Methyl-5-isopropylhexa-2,5-dienoic acid + 2 proton + Nicotinamide adenine dinucleotide - reduced  (cytosol)
   Genes: WP_001289180.1 or WP_000799949.1 or HM27_RS05635
2. trans-2-Methyl-5-isopropylhexa-2,5-dienal dehydrogenase (TMIPHDH)
   Water + Nicotinamide adenine dinucleotide + trans-2-Methyl-5-isopropylhexa-2,5-dienal <=> 2 proton + Nicotinamide adenine dinucleotide - reduced + trans-2-Methyl-5-isopropylhexa-2,5-dienoic acid  (cytosol)
   Genes: WP_001289180.1 or WP_000799949.1 or HM27_RS05635

Naphthalene degradation
1. Spore photoproduct lyase (EC 4.1.99.-) (NP2MSUCCS)
   2-Methylnaphthalene + Fumarate => Naphthyl-2-methyl-succinic acid  (cytosol)
   Genes: WP_001076989.1
2. Acetyl-CoA:acetoacetyl-CoA transferase, alpha subunit (EC 2.8.3.8) (SNCOAT), EC 2.8.3.-
   Naphthyl-2-methyl-succinic acid + Succinyl-CoA <=> Naphthyl-2-methyl-succinyl-CoA + Succinate  (cytosol)
   Genes: (HM27_RS21080 or HM27_RS24210 or HM27_RS23010) and (HM27_RS24210 or HM27_RS21075 or HM27_RS23010)

D-Arginine and D-ornithine metabolism
1. Ornithine racemase (ORNR)
   Ornithine <=> D-ornithinium(1+)  (cytosol)
   Genes: HM27_RS12560 or HM27_RS04440

Cyanoamino acid metabolism
1. (Z)-phenylacetaldehyde-oxime hydro-lyase (PACALDOHL)
   (Z)-Phenylacetaldehyde oxime <=> Benzyl cyanide + Water  (cytosol)
   Genes: HM27_RS14630 or WP_000197876.1 or HM27_RS23025

CoA catabolism
1. (R)-Pantetheine Amidohydrolase (PNTEH), EC 3.5.1.92
   Water + pantetheine => cysteaminium + (R)-Pantothenate  (cytosol)
   Genes: HM27_RS23770 or WP_000368502.1
2. ATP:Pantothenate 4-Phosphotransferase (r0679), EC 2.7.1.33
   N-[(R)-pantothenoyl]-L-cysteinate + ATP <=> N-((R)-4-Phosphopantothenoyl)-L-cysteine + ADP + proton  (cytosol)
   Genes: HM27_RS15355

Lipoate metabolism
1. RE1944 (RE1944C), EC 2.3.1.65
   ATP + Lipoate <=> lipoyl-AMP(1-) + Diphosphate  (cytosol)
   Genes: HM27_RS02545 or HM27_RS02550

Isoquinoline alkaloid biosynthesis
1. (R)-reticuline:NADP+ oxidoreductase (RTCLNOR)
   1,2-Dehydroreticulinium + Nicotinamide adenine dinucleotide phosphate - reduced <=> Nicotinamide adenine dinucleotide phosphate + (R)-Reticuline  (cytosol)
   Genes: HM27_RS06600
2. S-Adenosyl-L-methionine:unsaturated-phospholipid methyltransferase (SALMMT)
   S-Adenosyl-L-methionine + Phospholipid olefinic fatty acid <=> S-Adenosyl-L-homocysteine + proton + Phospholipid methylene fatty acid  (cytosol)
   Genes: HM27_RS04385

Carbon fixation in photosynthetic organisms
1. Sedoheptulose 1,7-bisphosphate 1-phosphohydrolase (S17BPH)
   Water + Sedoheptulose 1,7-bisphosphate => hydrogenphosphate + Sedoheptulose 7-phosphate  (cytosol)
   Genes: HM27_RS25505